Transport in an organism or community that the file does not name (part 1 of 2)
Subsystem of SRR9220299.asm1 (Gibbons-Lab/2021_microbiome_course_data), a genome-scale metabolic model of an organism or community that the file does not name. It holds 162 reactions and 110 genes.
The model file names no subsystems; reactions are grouped by the subsystem or pathway that their identifiers have in BiGG, VMH, KEGG or MetaCyc, so a group may be only a fragment of its pathway.

reaction | equation | compartment | EC | gene rule | PMID
2PGLYCt6: 2 Phosphoglycolate transport inout via proton symport | 2-Phosphoglycolate [extracellular space] + H+ [extracellular space] <=> 2-Phosphoglycolate [cytosol] + H+ [cytosol] | several | - | - | -
3MBAt6: 3 methylbutanoic acid transport H symport | 3 methylbutanoic acid [cytosol] + H+ [cytosol] <=> 3 methylbutanoic acid [extracellular space] + H+ [extracellular space] | several | - | - | -
4HBAt: MNXR68734 | 4-Hydroxy-benzyl alcohol [extracellular space] <=> 4-Hydroxy-benzyl alcohol [cytosol] | several | - | - | -
4HPRO_LT_Et: Trans-4-Hydroxy-L-proline transport (transport mechanism unknown - evidence from biolog data) | Trans 4 Hydroxy L proline [extracellular space] <=> Trans 4 Hydroxy L proline [cytosol] | several | - | - | -
ACAC_Et: Acetoacetate transport (transport mechanism unknown - evidence from biolog data) | Acetoacetate [extracellular space] <=> Acetoacetate [cytosol] | several | - | - | -
ACGApts: N-Acetyl-D-glucosamine transport via PEP:Pyr PTS | N-Acetyl-D-glucosamine [extracellular space] + Phosphoenolpyruvate [cytosol] => N-Acetyl-D-glucosamine 6-phosphate [cytosol] + Pyruvate [cytosol] | several | - | k141_243_8 or k141_285_91 or (k141_11_1 and k141_243_8 and k141_285_91) | -
GALpts: Galactose transport via PTS | D-Galactose [extracellular space] + Phosphoenolpyruvate [cytosol] <=> D-Galactose 6-phosphate [cytosol] + Pyruvate [cytosol] | several | - | k141_243_8 | -
ALAabc: L-alanine transport via ABC system | L-Alanine [extracellular space] + ATP [cytosol] + H2O [cytosol] => ADP [cytosol] + L-Alanine [cytosol] + H+ [cytosol] + Phosphate [cytosol] | several | - | k141_207_58 or k141_248_54 or k141_252_6 or (k141_266_43 and k141_266_44 and k141_266_45 and k141_266_46) | -
ARBT6Pt | Arbutin 6-phosphate [extracellular space] <=> Arbutin 6-phosphate [cytosol] | several | - | - | -
ARBTpts: Arbutin transport via PEPPyr PTS | Arbutin [extracellular space] + Phosphoenolpyruvate [cytosol] => Arbutin 6-phosphate [cytosol] + Pyruvate [cytosol] | several | - | k141_243_8 or (k141_243_8 and k141_285_91) | -
ARBabc: L-arabinose transport via ABC system | L-Arabinose [extracellular space] + ATP [cytosol] + H2O [cytosol] => ADP [cytosol] + L-Arabinose [cytosol] + H+ [cytosol] + Phosphate [cytosol] | several | 3.6.3.17 | k141_243_164 or (k141_205_41 and k141_328_29 and k141_367_171) | -
ARBt2r: L-arabinose transport via proton symport | L-Arabinose [extracellular space] + H+ [extracellular space] => L-Arabinose [cytosol] + H+ [cytosol] | several | - | k141_11_1 or k141_205_40 or k141_285_89 | -
ASCBpts: L-ascorbate transport via PEP:Pyr PTS | L-Ascorbate [extracellular space] + Phosphoenolpyruvate [cytosol] => L-ascorbate-6-phosphate [cytosol] + Pyruvate [cytosol] | several | - | k141_243_8 | -
ASO3tex_1: Arsenite transport via diffusion (extracellular to cytoplasm) | Arsenite [cytosol] <=> Arsenite [extracellular space] | several | - | - | -
ASPabc: L-aspartate transport via ABC system | L-Aspartate [extracellular space] + ATP [cytosol] + H2O [cytosol] => ADP [cytosol] + L-Aspartate [cytosol] + H+ [cytosol] + Phosphate [cytosol] | several | 3.6.3.21 | k141_207_58 or k141_248_54 or k141_252_6 or (k141_207_58 and k141_248_54) | -
BALAt2r: Beta Alanine transport in via proton symport | Beta-Alanine [extracellular space] + H+ [extracellular space] => Beta-Alanine [cytosol] + H+ [cytosol] | several | - | k141_250_14 | -
BTNt: Biotin ABC transporter | ATP [cytosol] + Biotin [extracellular space] + H2O [cytosol] => ADP [cytosol] + Biotin [cytosol] + H+ [cytosol] + Phosphate [cytosol] | several | - | k141_248_89 | -
BZALt: Benzaldehyde transport | Benzaldehyde [cytosol] <=> Benzaldehyde [extracellular space] | several | - | - | -
CA2abc1: Calcium efflux  via ABC system | ATP [cytosol] + Calcium [cytosol] + H2O [cytosol] => ADP [cytosol] + Calcium [extracellular space] + H+ [cytosol] + Phosphate [cytosol] | several | 3.6.3.8 | k141_46_1 | -
CD2abc1: Cadmium transport out via ABC system | ATP [cytosol] + Cadmium [cytosol] + H2O [cytosol] => ADP [cytosol] + Cadmium [extracellular space] + H+ [cytosol] + Phosphate [cytosol] | several | 3.6.3.3, 3.6.3.46 | k141_377_16 | -
CELLBabc: Cellobiose transport via ATP transporter | ATP [cytosol] + Cellobiose [extracellular space] + H2O [cytosol] => ADP [cytosol] + Cellobiose [cytosol] + H+ [cytosol] + Phosphate [cytosol] | several | - | k141_100_71 and k141_293_26 and k141_446_18 | -
CHLabc: Choline transport via ABC system | ATP [cytosol] + Choline [extracellular space] + H2O [cytosol] => ADP [cytosol] + Choline [cytosol] + H+ [cytosol] + Phosphate [cytosol] | several | - | k141_112_1 and k141_41_28 and k141_69_10 | -
COAt | CoA [extracellular space] <=> CoA [cytosol] | several | - | - | -
CYSabc: L-cysteine transport via ABC system | ATP [cytosol] + L-Cysteine [extracellular space] + H2O [cytosol] => ADP [cytosol] + L-Cysteine [cytosol] + H+ [cytosol] + Phosphate [cytosol] | several | 3.6.3.21 | k141_207_58 or k141_248_54 or k141_252_6 or (k141_248_52 and k141_248_54) | -
DALAt2r: D-alanine transport via proton symport | D-Alanine [extracellular space] + H+ [extracellular space] => D-Alanine [cytosol] + H+ [cytosol] | several | - | k141_315_17 or k141_315_21 | -
DEXTRINt2: Dextrin transport in via proton symport | Dextrin [extracellular space] + H+ [extracellular space] => Dextrin [cytosol] + H+ [cytosol] | several | - | - | -
DIPEPabc1: Dipeptide transport via ABC system  ala asp | Ala L asp L [extracellular space] + ATP [cytosol] + H2O [cytosol] => ADP [cytosol] + Ala L asp L [cytosol] + H+ [cytosol] + Phosphate [cytosol] | several | - | k141_100_73 and k141_205_104 and k141_205_67 | -
DIPEPabc10: Dipeptide transport via ABC system  gly glu | ATP [cytosol] + Gly glu L [extracellular space] + H2O [cytosol] => ADP [cytosol] + Gly glu L [cytosol] + H+ [cytosol] + Phosphate [cytosol] | several | - | k141_100_73 and k141_205_104 and k141_205_67 | -
DIPEPabc12: Dipeptide transport via ABC system  met ala | ATP [cytosol] + H2O [cytosol] + Met L ala L C8H16N2O3S [extracellular space] => ADP [cytosol] + H+ [cytosol] + Met L ala L C8H16N2O3S [cytosol] + Phosphate [cytosol] | several | - | k141_100_73 and k141_205_104 and k141_205_67 | -
DIPEPabc13: Dipeptide transport via ABC system  gly asp | ATP [cytosol] + Gly asp L [extracellular space] + H2O [cytosol] => ADP [cytosol] + Gly asp L [cytosol] + H+ [cytosol] + Phosphate [cytosol] | several | - | k141_100_73 and k141_205_104 and k141_205_67 | -
DIPEPabc14: Dipeptide transport via ABC system  gly pro L | ATP [cytosol] + Gly pro L C7H12N2O3 [extracellular space] + H2O [cytosol] => ADP [cytosol] + Gly pro L C7H12N2O3 [cytosol] + H+ [cytosol] + Phosphate [cytosol] | several | - | k141_100_73 and k141_205_104 and k141_205_67 | -
DIPEPabc15: Dipeptide transport via ABC system  cgly | ATP [cytosol] + Cys Gly [extracellular space] + H2O [cytosol] => ADP [cytosol] + Cys Gly [cytosol] + H+ [cytosol] + Phosphate [cytosol] | several | - | k141_100_73 and k141_205_104 and k141_205_67 | -
DIPEPabc3: Dipeptide transport via ABC system  ala glu | Ala L glu L [extracellular space] + ATP [cytosol] + H2O [cytosol] => ADP [cytosol] + Ala L glu L [cytosol] + H+ [cytosol] + Phosphate [cytosol] | several | - | k141_100_73 and k141_205_104 and k141_205_67 | -
DIPEPabc8: Dipeptide transport via ABC system  gly asn | ATP [cytosol] + Gly asn L [extracellular space] + H2O [cytosol] => ADP [cytosol] + Gly asn L [cytosol] + H+ [cytosol] + Phosphate [cytosol] | several | - | k141_100_73 and k141_205_104 and k141_205_67 | -
DRIBtex_1: 5-Deoxy-D-ribose transport by diffusion | 5'-deoxyribose [cytosol] => 5'-deoxyribose [extracellular space] | several | - | - | -
DSERt2: D-serine transport via proton symport | H+ [extracellular space] + D-Serine [extracellular space] => H+ [cytosol] + D-Serine [cytosol] | several | - | k141_315_17 or k141_315_21 | -
DXYLUDtex: 1-deoxy-d-xyluose transport | 1-deoxy-D-xylulose [extracellular space] <=> 1-deoxy-D-xylulose [periplasm] | several | - | - | -
FE2abc: Iron (II) transport via ABC system | ATP [cytosol] + Fe2+ [extracellular space] + H2O [cytosol] => ADP [cytosol] + Fe2+ [cytosol] + H+ [cytosol] + Phosphate [cytosol] | several | - | k141_125_9 or k141_163_3 or k141_293_15 or k141_71_22 | -
FE3abc: Iron (III) transport via ABC system | ATP [cytosol] + Iron (Fe3+) [extracellular space] + H2O [cytosol] => ADP [cytosol] + Iron (Fe3+) [cytosol] + H+ [cytosol] + Phosphate [cytosol] | several | 3.6.3.30 | k141_125_9 or k141_163_3 or k141_243_85 or k141_285_136 or k141_367_45 or k141_446_14 | -
FE3t: Ferric iron uptake, plasma membrane | Iron (Fe3+) [extracellular space] <=> Iron (Fe3+) [cytosol] | several | - | k141_328_76 | -
FEDCabc: Iron  III  dicitrate transport via ABC system | ATP [cytosol] + 2 Citrate [extracellular space] + Iron (Fe3+) [extracellular space] + H2O [cytosol] => ADP [cytosol] + 2 Citrate [cytosol] + Iron (Fe3+) [cytosol] + H+ [cytosol] + Phosphate [cytosol] | several | - | k141_163_3 or k141_266_7 | -
FRUpts: D-fructose transport via PEP:Pyr PTS | D-Fructose [extracellular space] + Phosphoenolpyruvate [cytosol] => D-Fructose 1-phosphate [cytosol] + Pyruvate [cytosol] | several | - | k141_243_8 | -
FRUt3: D-fructose transport in via proton symport (periplasm) | D-Fructose [periplasm] + H+ [periplasm] => D-Fructose [cytosol] + H+ [cytosol] | several | - | k141_285_89 | -
GALTpts: Galactitol transport via PEP:Pyr PTS | Galactitol [extracellular space] + Phosphoenolpyruvate [cytosol] => Galactitol 1-phosphate [cytosol] + Pyruvate [cytosol] | several | - | k141_243_8 | -
GALabc: D-galactose transport via ABC system | ATP [cytosol] + D-Galactose [extracellular space] + H2O [cytosol] => ADP [cytosol] + D-Galactose [cytosol] + H+ [cytosol] + Phosphate [cytosol] | several | 3.6.3.17 | k141_207_71 or k141_285_98 | -
GALt2: D galactose transport in via proton symport | D-Galactose [extracellular space] + H+ [extracellular space] => D-Galactose [cytosol] + H+ [cytosol] | several | - | k141_170_21 or k141_285_89 | -
GAMpts: D-glucosamine transport via PEP:Pyr PTS | D-Glucosamine [extracellular space] + Phosphoenolpyruvate [cytosol] => D-Glucosamine 6-phosphate [cytosol] + Pyruvate [cytosol] | several | - | k141_243_8 or k141_285_91 or (k141_11_1 and k141_243_8) | -
GLCabc: D-glucose transport via ABC system | ATP [cytosol] + D-Glucose [extracellular space] + H2O [cytosol] => ADP [cytosol] + D-Glucose [cytosol] + H+ [cytosol] + Phosphate [cytosol] | several | 3.6.3.17 | k141_285_98 or (k141_243_167 and k141_328_106) or (k141_259_30 and k141_328_106) or (k141_205_41 and k141_259_2 and k141_259_30 and k141_266_27) | -
GLCpts: D-glucose transport via PEP:Pyr PTS | D-Glucose [extracellular space] + Phosphoenolpyruvate [cytosol] => D-Glucose 6-phosphate [cytosol] + Pyruvate [cytosol] | several | - | k141_243_8 or k141_285_91 or (k141_11_1 and k141_243_8) or (k141_243_8 and k141_285_91) or (k141_11_1 and k141_243_8 and k141_285_91) | -
GLNabc: L-glutamine transport via ABC system | ATP [cytosol] + L-Glutamine [extracellular space] + H2O [cytosol] => ADP [cytosol] + L-Glutamine [cytosol] + H+ [cytosol] + Phosphate [cytosol] | several | 3.6.3.21 | k141_207_58 or k141_248_54 or k141_252_6 or k141_367_142 or (k141_207_58 and k141_252_7) or (k141_207_59 and k141_367_142) or (k141_248_53 and k141_252_6) or (k141_207_58 and k141_207_59 and k141_207_60 and k141_248_54) or (k141_248_51 and k141_248_52 and k141_248_53 and k141_248_54) | -
GLUCAN2abc: Glucan transport via ATP transporter | ATP [cytosol] + Beta-1,3/1,4-glucan (Barley, n=6, Glc beta1->3,4 Glc) [extracellular space] + H2O [cytosol] => ADP [cytosol] + Beta-1,3/1,4-glucan (Barley, n=6, Glc beta1->3,4 Glc) [cytosol] + H+ [cytosol] + Phosphate [cytosol] | several | - | - | -
GLUCANabc: Glucan transport via ATP transporter | ATP [cytosol] + Beta-1,3/1,4-glucan (Barley, n=4, Glc beta1->3,4 Glc) [extracellular space] + H2O [cytosol] => ADP [cytosol] + Beta-1,3/1,4-glucan (Barley, n=4, Glc beta1->3,4 Glc) [cytosol] + H+ [cytosol] + Phosphate [cytosol] | several | - | - | -
GLUabc: L-glutamate transport via ABC system | ATP [cytosol] + L-Glutamate [extracellular space] + H2O [cytosol] => ADP [cytosol] + L-Glutamate [cytosol] + H+ [cytosol] + Phosphate [cytosol] | several | 3.6.3.21 | k141_207_58 or k141_248_54 or k141_252_6 or (k141_207_58 and k141_248_54) or (k141_207_58 and k141_252_7) | -
GLYBabc: Glycine betaine transport via ABC system | ATP [cytosol] + Glycine betaine [extracellular space] + H2O [cytosol] => ADP [cytosol] + Glycine betaine [cytosol] + H+ [cytosol] + Phosphate [cytosol] | several | - | k141_293_59 or k141_335_10 or (k141_112_1 and k141_41_28 and k141_69_10) | -
GLYC3Pabc: Sn-Glycerol 3-phosphate transport via ABC system | ATP [cytosol] + Glycerol 3-phosphate [extracellular space] + H2O [cytosol] => ADP [cytosol] + Glycerol 3-phosphate [cytosol] + H+ [cytosol] + Phosphate [cytosol] | several | 3.6.3.20 | (k141_205_41 and k141_315_8) or (k141_259_30 and k141_266_27 and k141_285_98) | -
GLYabcpp: Glycine transport via ABC system | ATP [cytosol] + Glycine [periplasm] + H2O [cytosol] => ADP [cytosol] + Glycine [cytosol] + H+ [cytosol] + Phosphate [cytosol] | several | - | (k141_207_58 and k141_207_60 and k141_248_53) or (k141_266_43 and k141_266_44 and k141_266_45 and k141_266_46) | -
GTHRDt2_1: Glutathione transport | ATP [cytosol] + Reduced glutathione [extracellular space] + H2O [cytosol] => ADP [cytosol] + Reduced glutathione [cytosol] + H+ [cytosol] + Phosphate [cytosol] | several | - | k141_205_67 or (k141_100_72 and k141_205_67) or (k141_100_73 and k141_205_67) or (k141_207_58 and k141_248_54) or (k141_248_52 and k141_248_54) or (k141_100_72 and k141_100_73 and k141_205_67) or (k141_205_67 and k141_367_166 and k141_367_167) | -
H2St1: H2s transport (diffusion) | Hydrogen sulfide [cytosol] <=> Hydrogen sulfide [extracellular space] | several | - | none (spontaneous) | -
HEXSabc: Hexanesulfonate transport via ABC system | ATP [cytosol] + H2O [cytosol] + Hexanesulfonate [extracellular space] => ADP [cytosol] + H+ [cytosol] + Hexanesulfonate [cytosol] + Phosphate [cytosol] | several | - | k141_243_126 | -
HISabc: L-histidine transport via ABC system | ATP [cytosol] + H2O [cytosol] + L-Histidine [extracellular space] => ADP [cytosol] + H+ [cytosol] + L-Histidine [cytosol] + Phosphate [cytosol] | several | 3.6.3.21 | k141_207_58 or k141_248_54 or k141_252_6 | -
HISt2r: L histidine reversible transport via proton symport | H+ [extracellular space] + L-Histidine [extracellular space] => H+ [cytosol] + L-Histidine [cytosol] | several | - | k141_250_14 | -
HMPPtr: Hydroxymethl pyrimidine phosphate ABC transport | 4-Amino-5-hydroxymethyl-2-methylpyrimidine [extracellular space] + ATP [cytosol] + H2O [cytosol] => 4-Amino-5-hydroxymethyl-2-methylpyrimidine [cytosol] + ADP [cytosol] + H+ [cytosol] + Phosphate [cytosol] | several | - | k141_367_77 | -
ILEabc: L-isoleucine transport via ABC system | ATP [cytosol] + H2O [cytosol] + L-Isoleucine [extracellular space] => ADP [cytosol] + H+ [cytosol] + L-Isoleucine [cytosol] + Phosphate [cytosol] | several | - | k141_207_58 or k141_248_54 or k141_252_6 or (k141_266_43 and k141_266_44 and k141_266_45 and k141_266_46) | -
ILEt2r: L isoleucine reversible transport via proton symport | H+ [extracellular space] + L-Isoleucine [extracellular space] => H+ [cytosol] + L-Isoleucine [cytosol] | several | - | k141_285_127 or k141_71_45 or (k141_285_126 and k141_285_127) | -
INOST_Et: Myo-Inositol transport (transport mechanism unknown - evidence from biolog data) | Myo-Inositol [extracellular space] <=> Myo-Inositol [cytosol] | several | - | - | -
INSTabc: Inositol transport in via ABC transport | ATP [cytosol] + H2O [cytosol] + Myo-Inositol [extracellular space] => ADP [cytosol] + H+ [cytosol] + Myo-Inositol [cytosol] + Phosphate [cytosol] | several | - | k141_259_30 | -
INSTt2: Inositol transport in via proton symport | H+ [extracellular space] + Myo-Inositol [extracellular space] => H+ [cytosol] + Myo-Inositol [cytosol] | several | - | k141_205_97 or k141_285_89 or k141_405_3 | -
INSt2: Inosine transport in via proton symport | H+ [extracellular space] + Inosine [extracellular space] => H+ [cytosol] + Inosine [cytosol] | several | - | - | -
LCTSabc: Lactose transport via ABC system (import) | ATP [cytosol] + H2O [cytosol] + Lactose [extracellular space] => ADP [cytosol] + H+ [cytosol] + Lactose [cytosol] + Phosphate [cytosol] | several | - | (k141_243_167 and k141_328_106) or (k141_367_177 and k141_377_2) | -
LCYSTabc: Cysteate transport via ABC system | L-Cysteate [extracellular space] + ATP [cytosol] + H2O [cytosol] => L-Cysteate [cytosol] + ADP [cytosol] + H+ [cytosol] + Phosphate [cytosol] | several | - | k141_243_126 | -
LEUabc: L-leucine transport via ABC system | ATP [cytosol] + H2O [cytosol] + L-Leucine [extracellular space] => ADP [cytosol] + H+ [cytosol] + L-Leucine [cytosol] + Phosphate [cytosol] | several | - | k141_207_58 or k141_248_54 or k141_252_6 or (k141_266_43 and k141_266_44 and k141_266_45 and k141_266_46) | -
LEUt4rpp: L-leucine transport in via sodium symport | L-Leucine [periplasm] + Sodium [periplasm] <=> L-Leucine [cytosol] + Sodium [cytosol] | several | - | k141_71_45 | -
LEUt2r: L leucine reversible transport via proton symport | H+ [extracellular space] + L-Leucine [extracellular space] => H+ [cytosol] + L-Leucine [cytosol] | several | - | k141_285_127 or k141_367_156 or k141_71_45 or (k141_285_126 and k141_285_127) | -
LIPOPBt: Lipoate transport via proton symport | H+ [extracellular space] + Lipoate [extracellular space] => H+ [cytosol] + Lipoate [cytosol] | several | - | k141_252_50 | -
LMN2abc: Laminoribiose transport via ABC-transporter | ATP [cytosol] + H2O [cytosol] + Laminaribiose [extracellular space] => ADP [cytosol] + H+ [cytosol] + Laminaribiose [cytosol] + Phosphate [cytosol] | several | - | k141_285_98 | -
MALTHPabc | ATP [cytosol] + H2O [cytosol] + Maltoheptaose [extracellular space] => ADP [cytosol] + H+ [cytosol] + Maltoheptaose [cytosol] + Phosphate [cytosol] | several | - | k141_259_30 and k141_328_106 | -
MALTHXabc: Maltohexaose transport via ABC system | ATP [cytosol] + H2O [cytosol] + Maltohexaose [extracellular space] => ADP [cytosol] + H+ [cytosol] + Maltohexaose [cytosol] + Phosphate [cytosol] | several | - | k141_161_18 and k141_259_30 and k141_367_171 | -
MALTTRabc: Maltotriose transport via ABC system | ATP [cytosol] + H2O [cytosol] + Maltotriose [extracellular space] => ADP [cytosol] + H+ [cytosol] + Maltotriose [cytosol] + Phosphate [cytosol] | several | 3.6.3 | k141_285_98 or (k141_161_18 and k141_259_30 and k141_367_171) | -
MALTabc: Maltose transport via ABC system | ATP [cytosol] + H2O [cytosol] + Maltose [extracellular space] => ADP [cytosol] + H+ [cytosol] + Maltose [cytosol] + Phosphate [cytosol] | several | 3.6.3.19 | k141_259_30 or k141_285_98 or (k141_161_11 and k141_266_27) or (k141_161_18 and k141_367_171) or (k141_205_40 and k141_328_107) or (k141_243_167 and k141_328_106) or (k141_259_30 and k141_328_106) or (k141_266_27 and k141_285_98) or (k141_328_106 and k141_328_107) or (k141_205_41 and k141_259_2 and k141_259_30 and k141_266_27) | -
MALTpts: Maltose transport via PEP:Pyr PTS | Maltose [extracellular space] + Phosphoenolpyruvate [cytosol] => Maltose 6'-phosphate [cytosol] + Pyruvate [cytosol] | several | - | k141_243_8 or k141_285_91 or (k141_11_1 and k141_243_8) | -